Carotenoid biosynthesis in Bacteroides stercoris (metagenomic species pangenome msp_0031)
Subsystem of Gut microbiome atlas model msp_0031, a genome-scale metabolic model of Bacteroides stercoris (metagenomic species pangenome msp_0031). It holds 3 reactions.
The model file names no subsystems; reactions are grouped by the subsystem or pathway that their identifiers have in BiGG, VMH, KEGG or MetaCyc, so a group may be only a fragment of its pathway.

reaction | equation | compartment | EC | gene rule | PMID
Geranylgeranyl-diphosphate:geranylgeranyl-diphosphate | 2 Geranylgeranyl diphosphate => PPi + Prephytoene diphosphate | cytosol | 2.5.1.32 | - | -
prephytoene diphosphate:geranylgeranyl-diphosphate | Prephytoene diphosphate => PPi + 15-cis-Phytoene | cytosol | 2.5.1.32 | - | -
prephytoene diphosphate:geranylgeranyl-diphosphate | Prephytoene diphosphate => PPi + Phytoene | cytosol | 2.5.1.32 | - | -